Cardiolipin Biosynthesis CL(8:0/12:0/23:0/23:0) (SMP0668215)

Organism: Rattus norvegicus
Category: Metabolite Pathway / Metabolic
Propagated by homology from SMP0227217

Summary
Cardiolipin (CL) is an important component of the inner mitochondrial membrane where it constitutes about 20% of the total lipid composition. It is essential for the optimal function of numerous enzymes that are involved in mitochondrial energy metabolism (Wikipedia). Cardiolipin biosynthesis occurs mainly in the mitochondria, but there also exists an alternative synthesis route for CDP-diacylglycerol that takes place in the endoplasmic reticulum. This second route may supplement this pathway. All membrane-localized enzymes are coloured dark green in the image. First, dihydroxyacetone phosphate (or glycerone phosphate) from glycolysis is used by the cytosolic enzyme glycerol-3-phosphate dehydrogenase [NAD(+)] to synthesize sn-glycerol 3-phosphate. Second, the mitochondrial outer membrane enzyme glycerol-3-phosphate acyltransferase esterifies an acyl-group to the sn-1 position of sn-glycerol 3-phosphate to form 1-acyl-sn-glycerol 3-phosphate (lysophosphatidic acid or LPA). Third, the enzyme 1-acyl-sn-glycerol-3-phosphate acyltransferase converts LPA into phosphatidic acid (PA or 1,2-diacyl-sn-glycerol 3-phosphate) by esterifying an acyl-group to the sn-2 position of the glycerol backbone. PA is then transferred to the inner mitochondrial membrane to continue cardiolipin synthesis. Fourth, magnesium-dependent phosphatidate cytidylyltransferase catalyzes the conversion of PA into CDP-diacylglycerol. Fifth, CDP-diacylglycerol--glycerol-3-phosphate 3-phosphatidyltransferase synthesizes phosphatidylglycerophosphate (PGP). Sixth, phosphatidylglycerophosphatase and protein-tyrosine phosphatase dephosphorylates PGP to form phosphatidylglycerol (PG). Last, cardiolipin synthase catalyzes the synthesis of cardiolipin by transferring a phosphatidyl group from a second CDP-diacylglycerol to PG. It requires a divalent metal cation cofactor.

References
PMID 15057822, PMID 22673903, PMID 15489334, PMID 15632090